SRR9206170.asm1 (Gibbons-Lab/2021_microbiome_course_data), a genome-scale metabolic model of an organism or community that the file does not name: subsystems with one or two reactions
The model file names no subsystems; reactions are grouped by the subsystem or pathway that their identifiers have in BiGG, VMH, KEGG or MetaCyc, so a group may be only a fragment of its pathway.

Alternate Carbon
- H+ + L-Lactaldehyde + NADPH <-> 1,3-Propanediol + NADP+ in the cytosol. 1,3-propanediol dehydrogenase, encoded by k141_55_27.
- D-Mannose <-> D-Glucose in the cytosol. Manose epimerase, no gene assigned.

Glycolysis
- 2-Dehydro-D-gluconate + ATP + 2 H+ -> 6-Phospho-2-dehydro-D-gluconate + ADP in the cytosol. Dehydrogluconokinase (EC 2.7.1.13), no gene assigned.
- 6-Phospho-2-dehydro-D-gluconate + NADPH <-> 6-Phospho-D-gluconate + 2 H+ + NADP+ in the cytosol. Phosphogluconate 2 dehydrogenase (EC 1.1.1.43), encoded by k141_516_2.

Pantothenate and CoA biosynthesis
- 2-Dehydropantoate <-> 3-Methyl-2-oxobutanoate + Formaldehyde in the cytosol. 2-dehydropantoate formaldehyde-lyase (3-methyl-2-oxobutanoate-forming) (EC 2.1.2.11, 4.1.2.12), encoded by k141_455_21.
- Beta-Alanine + ATP + (R)-Pantoate -> AMP + H+ + (R)-Pantothenate + Diphosphate in the cytosol. Pantoate---beta-alanine ligase (EC 6.3.2.1), encoded by k141_390_25.

Benzoate degradation
- CoA + 3-Oxoadipyl-CoA -> Acetyl-CoA + Succinyl-CoA in the cytosol. 3-oxoadipyl-CoA thiolase (EC 2.3.1.16, 2.3.1.174), no gene assigned.
- 4-Carboxymuconolactone + H+ -> 5-Oxo-4,5-dihydrofuran-2-acetate + CO2 in the cytosol. 4 carboxymuconolactone decarboxylase (EC 4.1.1.44), encoded by k141_474_2 or k141_52_18.

PHB byosynthesis
- Acetoacetyl-CoA + H+ + NADPH <-> (R)-3-Hydroxybutyryl-CoA + NADP+ in the cytosol. Acetoacetyl CoA reductase (EC 1.1.1.36), encoded by k141_2_15.

Alternate Carbon, Butanediol Metabolism
- R Acetoin + CoA + NAD+ -> Acetaldehyde + Acetyl-CoA + H+ + NADH in the cytosol. Acetoin dehydrogenase, encoded by k141_448_48.

Amino acid metabolism: Cysteine and Methionine metabolism
- O Acetyl L homoserine + Hydrogen sulfide -> Acetate + L-Homocysteine + H+ in the cytosol. O-aceytlhomoserine thiol lyase, encoded by k141_448_2.

IMP Biosynthesis
- 5-amino-1-(5-phospho-D-ribosyl)imidazole + CO2 <-> 5-amino-1-(5-phospho-D-ribosyl)imidazole-4-carboxylate + H+ in the cytosol. Phosphoribosylaminoimidazole carboxylase (EC 4.1.1.21), encoded by k141_447_26 or k141_447_27 or (k141_447_26 and k141_447_27).

Glycerolipid metabolism
- D-Glyceraldehyde + H+ + NADPH <-> Glycerol + NADP+ in the cytosol. Alcohol dehydrogenase  glycerol  NADP (EC 1.1.1.2, 1.1.1.21, 1.1.1.372, 1.1.1.72), encoded by k141_194_1 or k141_412_36 or k141_479_6 or k141_663_20.

1 2 Propanediol Catabolism
- H+ + NADH + Propanal <-> NAD+ + 1-Propanol in the cytosol. Alcohol dehydrogenase Propanal (EC 1.1.1.1, 1.1.1.2, 1.1.1.202, 1.1.1.21, 1.1.1.51), encoded by k141_479_6 or k141_663_20.

Ubiquinone Biosynthesis
- 2-Demethylmenaquinone 8 + S-Adenosyl-L-methionine + H+ -> S-Adenosyl-L-homocysteine + Menaquinol 8 in the cytosol. S-adenosylmethione:2-demthylmenaquinone methyltransferase (menaquinone 8), encoded by k141_164_29.

Cofactor and Prosthetic Group Biosynthesis, Pantothenate and CoA Biosynthesis
- ATP + H+ + Pantetheine 4'-phosphate -> Dephospho-CoA + Diphosphate in the cytosol. ATP:pantetheine-4'-phosphate adenylyltransferase (EC 2.7.7.3), encoded by k141_439_42.

Urea cycle/amino group metabolism
- L-Arginine + H2O -> Ornithine + Urea in the cytosol. Arginase (EC 3.5.3.1), encoded by k141_227_42.

Nicotinate and nicotinamide metabolism
- L-Aspartate + NAD+ -> 2 H+ + Iminoaspartate + NADH in the cytosol. L-aspartate oxidase (EC 1.4.1.21), encoded by k141_31_12.
- L-Aspartate + NADP+ -> 2 H+ + Iminoaspartate + NADPH in the cytosol. L-aspartate oxidase (EC 1.4.1.21), encoded by k141_31_12.

Cell Envelope Biosynthesis, Cellulose Metabolism
- Cellobiose + H2O -> 2 D-Glucose in the periplasm. Beta glucosidase  periplasmic, encoded by k141_615_109.

Alternate Carbon and Nitrogen source, Nucleotide Metabolism
- 3-Ureidoisobutyrate + H2O + 2 H+ -> L-3-Amino-isobutanoate + CO2 + Ammonium in the cytosol. Beta ureidopropionase, no gene assigned.

ROS Detoxification
- 2 Hydrogen peroxide -> 2 H2O + O2 in the cytosol. Catalase (EC 1.11.1.21, 1.11.1.6), encoded by k141_164_18 or k141_627_10.
- 2 H+ + 2 Superoxide anion -> Hydrogen peroxide + O2 in the cytosol. Superoxide dismutase (EC 1.15.1.1), encoded by k141_661_47.

Other Amino Acid Metabolism
- Choline + NAD+ -> Betaine aldehyde + H+ + NADH in the cytosol. Choline dehydrogenase (EC 1.1.1.1), encoded by k141_479_6 or k141_663_20.

Other function
- Choline + FAD -> Betaine aldehyde + FADH2 in the cytosol. Choline dehydrogenase  FAD dependent (EC 1.1.99.1), encoded by k141_663_20.

Membrane bioenergetics
- 2 H+ [cytosol] + Menaquinol 7 [cytosol] + 0.5 O2 [cytosol] -> H2O [cytosol] + 2 H+ [extracellular space] + Menaquinone 7 [cytosol]. Menaquinol oxidase  71 protons, encoded by k141_46_2 or (k141_332_15 and k141_46_1 and k141_46_2).

Alternate Carbon, Ascorbate and Aldarate Metabolism
- 2,5-diketo-D-gluconate + H+ + NADPH -> 2-Dehydro-D-gluconate + NADP+ in the cytosol. 2 5 diketo D gluconate reductase, encoded by k141_194_1.
- D-Glucuronate + H2O + NAD+ <-> D-Glucarate + 2 H+ + NADH in the cytosol. Glucoronate dehydrogenase, no gene assigned.

Alternate Carbon and Nitrogen source, D Amino acids Metabolism
- L-Cysteine <-> D-Cysteine in the cytosol. Cysteine racemase, encoded by k141_274_26.
- L-Methionine <-> D-Methionine in the cytosol. Methionine racemase, encoded by k141_274_26.

Energy Metabolism
- FADH2 + Menaquinone 8 -> FAD + Menaquinol 8 in the cytosol. Menaquinone:FAD oxidoreductase, encoded by k141_714_21 or (k141_714_20 and k141_714_21).
- Hydrogen [cytosol] + 2 H+ [cytosol] + Menaquinone 8 [cytosol] -> 2 H+ [extracellular space] + Menaquinol 8 [cytosol]. Hydrogenase (menaquinone8: 2 protons), encoded by k141_423_27.

Photosynthesis
- 2 Reduced ferredoxin + H+ + NADP+ <-> 2 Oxidized ferredoxin + NADPH in the cytosol. Ferredoxin---NADP+ reductase (EC 1.18.1.2), encoded by k141_332_14.

Cholesterol metabolism
- Farnesyl diphosphate + Isopentenyl diphosphate -> Geranylgeranyl diphosphate + Diphosphate in the cytosol. Farnesyltranstransferase (EC 2.5.1.29), encoded by k141_242_15 or k141_43_46 or k141_68_73.

Glucan Metabolism
- Beta-1,3/1,4-glucan (Barley, n=4, Glc beta1->3,4 Glc) + 3 H2O -> 4 D-Glucose in the cytosol. Glucan hydrolysis by beta-1,4- and beta-1,3 glucosidase, encoded by k141_464_13 or k141_615_109.
- Beta-1,3/1,4-glucan (Barley, n=6, Glc beta1->3,4 Glc) + 5 H2O -> 6 D-Glucose in the cytosol. Glucan hydrolysis by beta-1,4- and beta-1,3 glucosidase, encoded by k141_464_13 or k141_615_109.

Putative Transporters
- 4-Aminobutanoate [cytosol] + L-Glutamate [extracellular space] <-> 4-Aminobutanoate [extracellular space] + L-Glutamate [cytosol]. 4-aminobutyrate/glutamate antiport, encoded by k141_714_25.

Glyoxylate Metabolism
- Glyoxylate + H+ + NADH -> Glycolate + NAD+ in the cytosol. Glycolate dehydrogenase (NAD) (EC 1.1.1.26, 1.1.1.29, 1.1.1.79), encoded by k141_7_56.

Photorespiration/Glyoxylate Degredation
- Glyoxylate + H+ + NADH + Ammonium -> Glycine + H2O + NAD+ in the cytosol. Gylcine dehydrogenase (deamidating), encoded by k141_448_105.

Glutathione metabolism
- 2 Reduced glutathione + Hydrogen peroxide -> Oxidized glutathione + 2 H2O in the cytosol. Glutathione peridoxase (EC 1.11.1.9), encoded by k141_448_29 or k141_68_77.

Teichoic acid biosynthesis
- All trans Hexaprenyl diphosphate + Isopentenyl diphosphate -> All-trans-Heptaprenyl diphosphate + Diphosphate in the cytosol. Trans-hexaprenyltranstransferase (EC 2.5.1.-), encoded by k141_43_46.

Vitamins and Cofactor Biosynthesis
- 4-Amino-5-hydroxymethyl-2-methylpyrimidine + UTP -> 4-Amino-2-methyl-5-phosphomethylpyrimidine + H+ + UDP in the cytosol. Hydroxymethylpyrimidine kinase (UTP), no gene assigned.
- D-4'-Phosphopantothenate + CTP + L-Cysteine -> N-((R)-4-Phosphopantothenoyl)-L-cysteine + CDP + H+ + Phosphate in the cytosol. Phosphopantothenate-cysteine ligase (EC 6.3.2.5), encoded by k141_661_4.

Sulfite metabolism
- Mercaptopyruvate + Sulfite -> Pyruvate + Thiosulfate in the cytosol. 3-Mercaptopyruvate:Cyanide Sulfurtransferase, no gene assigned.

Citrate cycle (TCA cycle)
- Isocitrate + NAD+ <-> 2-Oxoglutarate + CO2 + NADH in the cytosol. Isocitrate dehydrogenase (NAD) (EC 1.1.1.286, 1.1.1.41), encoded by k141_632_7.

Fatty acid elongation
- Acetyl-CoA + 20 H+ + 7 Malonyl CoA + 14 NADPH -> 7 CO2 + 8 CoA + 6 H2O + Hexadecanoate (n-C16:0) + 14 NADP+ in the cytosol. B-ketoacyl synthetase (palmitate, n-C16:0) (EC 2.3.1.41, 2.3.1.85), encoded by (k141_140_10 and k141_442_9) or (k141_2_15 and k141_312_29 and k141_442_9) or (k141_140_10 and k141_164_31 and k141_2_15 and k141_312_29 and k141_442_9).

Laminarine Metabolism
- H2O + Laminaribiose -> 2 D-Glucose in the cytosol. Laminaribiase, encoded by k141_464_13 or k141_615_109.

Lysine metabolism
- L-Lysine <-> D-Lysine in the cytosol. Lysine racemase (EC 5.1.1.5, 5.1.1.9), encoded by k141_274_26.

Cofactor and Prosthetic Group Biosynthesis, Terpenoid backbone biosynthesis
- 2-C-methyl-D-erythritol 4-phosphate + CTP + H+ -> 4-(cytidine 5'-diphospho)-2-C-methyl-D-erythritol + Diphosphate in the cytosol. 2-C-methyl-D-erythritol 4-phosphate cytidylyltransferase, encoded by k141_390_18.

Alanine, aspartate and glutamate metabolism
- H+ + Malonate semialdehyde <-> Acetaldehyde + CO2 in the cytosol. MSADC, no gene assigned.

Cofactor biosynthesis: Folate biosynthesis
- 2 H+ + 5,10-Methylenetetrahydrofolate + NADPH -> 5-Methyltetrahydrofolate + NADP+ in the cytosol. 5, 10 methylenetetrahydrofolate reductase NADPH (EC 1.5.1.20), encoded by k141_139_47 or k141_139_48.

beta-Alanine metabolism
- L-Carnosine + H2O -> Beta-Alanine + L-Histidine in the cytosol. Nalpha-(beta-alanyl)-L-histidine hydrolase IR, encoded by k141_132_20 or k141_264_10 or k141_448_109.

Respiratory chain
- 3 H+ [cytosol] + Menaquinone 6 [cytosol] + NADPH [cytosol] -> 2 H+ [extracellular space] + Menaquinol 6 [cytosol] + NADP+ [cytosol]. NDH 1, encoded by k141_661_67 and k141_661_68 and k141_661_69 and k141_661_70 and k141_661_74 and k141_661_76.

Other
- H+ + Ammonia <-> Ammonium in the cytosol. Ammomnium proton dissociation, spontaneous (no gene).

Biomass and maintenance functions
- ATP + H2O -> ADP + H+ + Phosphate in the cytosol. Nucleoside-triphosphatase (ATP) (EC 3.6.1.15, 3.6.1.3, 3.6.1.5, 3.6.1.8, 3.6.3.1, 3.6.3.10, 3.6.3.11, 3.6.3.12, 3.6.3.14, 3.6.3.15, 3.6.3.16, 3.6.3.17, 3.6.3.18, 3.6.3.19, 3.6.3.2, 3.6.3.20, 3.6.3.21, 3.6.3.22, 3.6.3.23, 3.6.3.24, 3.6.3.25, 3.6.3.26, 3.6.3.27, 3.6.3.28, 3.6.3.29, 3.6.3.3, 3.6.3.30, 3.6.3.31, 3.6.3.32, 3.6.3.33, 3.6.3.34, 3.6.3.35, 3.6.3.36, 3.6.3.37, 3.6.3.38, 3.6.3.39, 3.6.3.4, 3.6.3.40, 3.6.3.41, 3.6.3.42, 3.6.3.43, 3.6.3.44, 3.6.3.46, 3.6.3.47, 3.6.3.48, 3.6.3.49, 3.6.3.5, 3.6.3.50, 3.6.3.51, 3.6.3.52, 3.6.3.53, 3.6.3.54, 3.6.3.6, 3.6.3.7, 3.6.3.8, 3.6.3.9, 3.6.4.1, 3.6.4.10, 3.6.4.11, 3.6.4.12, 3.6.4.13, 3.6.4.2, 3.6.4.3, 3.6.4.4, 3.6.4.5, 3.6.4.6, 3.6.4.7, 3.6.4.8, 3.6.4.9), encoded by k141_174_15 or k141_368_10.
- ATP + H2O -> ADP + H+ + Phosphate in the cytosol. ATP maintenance requirement (EC 3.6.1.15, 3.6.1.3, 3.6.1.5), no gene assigned.

Nitrite metabolism
- Nitrate + Reduced thioredoxin -> H2O + Nitrite + Oxidized thioredoxin in the cytosol. NTRARz, encoded by k141_68_77.

Ubiquinone and other terpenoid-quinone biosynthesis
- All-trans-Heptaprenyl diphosphate + Isopentenyl diphosphate -> All-trans-Octaprenyl diphosphate + Diphosphate in the cytosol. R05611, no gene assigned.

Gluconeogenesis
- H+ + Lipoamide + Pyruvate -> S-Acetyldihydrolipoamide + CO2 in the cytosol. Pyruvate dehydrogenase (lipoamide) (EC 1.2.4.1), encoded by k141_448_48.
- S-Acetyldihydrolipoamide + CoA <-> Acetyl-CoA + Dihydrolipoamide in the cytosol. Pyruvate dehydrogenase (dihydrolipoamide) reversible (EC 2.3.1.12, 2.3.1.168), no gene assigned.

Phenylalanine metabolism
- H2O + O2 + Phenethylamine -> Hydrogen peroxide + Ammonium + Phenylacetaldehyde in the cytosol. Phenethylamine oxidase (EC 1.4.3.21, 1.4.3.22, 1.4.3.4, 1.4.3.6), no gene assigned.

Aromatic Compounds Degradation, Phenylacetyl CoA Catabolom
- Phenylethyl alcohol + Pyrroloquinoline-quinone + H+ -> Phenylacetaldehyde + Reduced pyrroloquinoline-quinone in the periplasm. PhenylethylalcoholPQQ oxidoreductase, no gene assigned.

CoA Biosynthesis
- D-4'-Phosphopantothenate + ATP + L-Cysteine -> N-((R)-4-Phosphopantothenoyl)-L-cysteine + AMP + H+ + Diphosphate in the cytosol. 4'-Phosphopantothenate:L-cysteine ligase (EC 6.3.2.5), encoded by k141_661_4.

Translation
- Alpha-D-Ribose 5-phosphate + Uracil -> H2O + Pseudouridine 5 phosphate in the cytosol. Pseudouridylate synthase, encoded by k141_431_16.

Raffinose Metabolism
- H2O + Raffinose -> D-Fructose + Melibiose in the cytosol. Raffinose hydrolyzing enzyme (EC 3.2.1.26), encoded by k141_130_2.

PEP-dependent transporter
- Phosphoenolpyruvate [cytosol] + D-Sorbitol [extracellular space] -> Pyruvate [cytosol] + D-Sorbitol 6-phosphate [cytosol]. D-sorbitol transport via PEP:Pyr PTS, encoded by k141_2_20.

Glycogen and sucrose metabolism
- D-Fructose 6-phosphate + UDPglucose -> H+ + Sucrose 6-phosphate + UDP in the cytosol. Sucrose phosphate synthase (EC 2.4.1.14), encoded by k141_651_3.

Thiamine metabolism
- ATP + Thiamin -> AMP + H+ + Thiamine diphosphate in the cytosol. Thiamine diphosphokinase (EC 2.7.6.2), no gene assigned.

Tryptophan metabolism
- 2-Oxoglutarate + L-Tryptophan <-> L-Glutamate + Indolepyruvate in the cytosol. Tryptophan transaminase (EC 2.6.1.27), encoded by k141_286_10 or k141_460_2.

Aminosugar metabolism
- H2O + UDP-N-acetyl-D-glucosamine <-> N-Acetyl-D-mannosamine + H+ + UDP in the cytosol. UDP-N-acetyl-D-glucosamine 2-epimerase (Hydrolysis) (EC 3.2.1.183, 5.1.3.14, 5.1.3.7), encoded by k141_130_5 or k141_636_10 or k141_68_7.
- UDP-N-acetyl-D-glucosamine <-> UDP-N-acetyl-D-galactosamine in the cytosol. UDP-N-acetylglucosamine 4-epimerase (EC 5.1.3.2, 5.1.3.7), encoded by k141_412_9 or k141_68_7.

Peptidoglycan Metabolism
- Undecaprenyl-diphospho-N-acetylmuramoyl-L-alanyl-gamma-D-glutamyl-L-lysyl-D-alanyl-D-alanine + UDP-N-acetyl-D-glucosamine -> H+ + Undecaprenyl-diphospho-N-acetylmuramoyl-(N-acetylglucosamine)-L-alanyl-gamma-D-glutamyl-L-lysyl-D-alanyl-D-alanine + UDP in the cytosol. UDP-N-acetylglucosamine-N-acetylmuramyl-(pentapeptide)pyrophosphoryl-undecaprenol N-acetylglucosamine transferase (EC 2.4.1.227), encoded by k141_43_27.

Coenzymes and prosthetic groups
- 5-amino-1-(5-phospho-D-ribosyl)imidazole + H2O -> 4-Amino-5-hydroxymethyl-2-methylpyrimidine + Glycolaldehyde + 0.5 O2 + Phosphate in the cytosol. 4 amino 5 hydroxymethyl 2 methylpyrimidine synthetase, no gene assigned.